Exchange and demand reactions in Clostridioides difficile CD196
Subsystem of Clostridium_difficile_CD196_SEED_model (yw595/SEED), a genome-scale metabolic model of Clostridioides difficile CD196. It holds 161 reactions.

Boundary reactions, extracellular, both ways: S-Ribosylhomocysteine; Urea; Thiamin; Sorbitol; (CH3)2NH; HYXN; NADP; Maltose; H2O; alpha-Methyl-D-glucoside; ala-L-glu-L; chromate; phenol phthiocerol dimycocerosate (Mtb); Gly-Cys; gly-pro-L; MOPS; Ursin; Thyminose; L-Glutamate; Gly-Phe; D-Ribose; Uracil; ethanesulfonate; Sucrose; Quinol; Ornithine; Gly-Tyr; Phosphate; Dulcose; D-Methionine; 5-Methylthio-D-ribose; ddca; L-Alanine; Fe2+; Aminoethanol; Mn2+; unknown riboflavin degradation product; D-Mannose; D-Mannitol; H+; tricarballylate; Arsenite; SALC; Melitose; trans-4-Hydroxy-L-proline; Methyl sulfide; Xylose; L-Proline; Tartrate; Cu2+; methanesulfonate; L-Arginine; Molybdate; Cbl; Isethionate; Ala-His; Spermidine; Cl-; Salicin; CELB; Niacin; 2',3'-Cyclic AMP; gly-glu-L; Maltohexaose; Formate; gly-asn-L; fe3; Allantoin; Folate; Nitrate; 2-Phosphoglycolate; 2-methyl-1-butanol; L-Cysteate; (CH3)3N; BIOT; Thiamine phosphate; Riboflavin; L-Methionine S-oxide; Glycerophosphocholine; met-L-ala-L; Na+_Na; L-Isoleucine; D-Mannose1-phosphate; S; Ciliatine; Choline; Vitamin B12r; Ca2+; Octane; 2',3'-Cyclic UMP; D-Glucose; ethylsalicylate; DTYL; gly-asp-L; L-Methionine; Sulfate; Succinate; D-Alanine; 2',3'-Cyclic GMP; D-Fructose; Amylotriose; Trimetaphosphate; 4-Hydroxybenzoate; Ferrichrome; D-Tagatose; Vitamin B12; heptadecanoate (C17:0); L-Valine; Glucosaminate; 2-keto-3-deoxygluconate; 4-Hydroxy-benzylalcohol; Nitrite; L-Tryptophan; XAN; L-Lysine; Cytosine; Oxalate; Gly-Met; Mg_Mg; Thymine; 2-methylbutyl acetate; ala-L-Thr-L; Cob(I)alamin-HBI; Taurine; Zn2+; (R)-3-Hydroxybutanoate; Gly-Leu; Co2+; Gly-Gln; L-Leucine; Ala-Leu; butanesulfonate; monomethylamine; Nicotinamide ribonucleotide; O2; Cadaverine; CO2; 2',3'-Cyclic CMP; Sulfoacetate; L-alanylglycine; MTTL; K+; Arsenate; L-methionine R-oxide; Glycerol-3-phosphate; LACT; L-Lyxose; BET; Ethanol; Glycolate.

Boundary reactions, extracellular, both ways: ala-L-asp-L; TRHL; 4-Hydroxybutanoate; L-Arabinose; N-Acetyl-D-glucosamine; Putrescine; Cys-Gly; Ala-Gln; hexanesulfonate; beta-Methylglucoside.

Boundary reactions, cytosol, both ways: Biomass.